Organism: Methyloversatilis universalis FAM5
Category: Metabolite Pathway / Metabolic
Propagated by homology from SMP0000997

## Summary
The biosynthesis of ubiquinol starts the interaction of 4-hydroxybenzoic acid interacting with an octaprenyl diphosphate. The former compound comes from the chorismate interacting with a chorismate lyase resulting in the release of a pyruvic acid and a 4-hydroxybenzoic acid. On the other hand, the latter compound, octaprenyl diphosphate is the result of a farnesyl pyrophosphate interacting with an isopentenyl pyrophosphate through an octaprenyl diphosphate synthase resulting in the release of a pyrophosphate and an octaprenyl diphosphate. The 4-hydroxybenzoic acid interacts with octaprenyl diphosphate through a 4-hydroxybenzoate octaprenyltransferase resulting in the release of a pyrophosphate and a 3-octaprenyl-4-hydroxybenzoate. The latter compound then interacts with a hydrogen ion through a 3-octaprenyl-4-hydroxybenzoate carboxy-lyase resulting in the release of a carbon dioxide and a 2-octaprenylphenol. The latter compound interacts with an oxygen molecule and a hydrogen ion through a NADPH driven 2-octaprenylphenol hydroxylase resulting in a NADP, a water molecule and a 2-octaprenyl-6-hydroxyphenol. The 2-octaprenyl-6-hydroxyphenol interacts with an S-adenosylmethionine through a bifunctional 3-demethylubiquinone-8 3-O-methyltransferase and 2-octaprenyl-6-hydroxyphenol methylase resulting in the release of a hydrogen ion, an s-adenosylhomocysteine and a 2-methoxy-6-(all-trans-octaprenyl)phenol. The latter compound then interacts with an oxygen molecule and a hydrogen ion through a NADPH driven 2-octaprenyl-6-methoxyphenol hydroxylase resulting in a NADP, a water molecule and a 2-methoxy-6-all trans-octaprenyl-2-methoxy-1,4-benzoquinol. The latter compound interacts with a S-adenosylmethionine through a bifunctional 2-octaprenyl-6-methoxy-1,4-benzoquinone methylase and S-adenosylmethionine:2-DMK methyltransferase resulting in a s-adenosylhomocysteine, a hydrogen ion and a 6-methoxy-3-methyl-2-all-trans-octaprenyl-1,4-benzoquinol. The 6-methoxy-3-methyl-2-all-trans-octaprenyl-1,4-benzoquinol. interacts with a reduced acceptor, an oxygen molecule through a 2-octaprenyl-3-methyl-6-methoxy-1,4-benzoquinone hydroxylase resulting in the release of a water molecule, an oxidized electron acceptor and a 3-demethylubiquinol-8. The latter compound then interacts with a S-adenosylmethionine through a bifunctional 3-demethylubiquinone-8 3-O-methyltransferase and 2-octaprenyl-6-hydroxyphenol methylase resulting in a hydrogen ion, a S-adenosylhomocysteine and a ubiquinol 8.

Pathway: Secondary Metabolites: Ubiquinol Biosynthesis (SMP0467883)